Stanieria-Cyanosphaera (paromita98/RECONSTRUCTION-OF-GENOME-SCALE-METABOLIC-MODEL): thiazole component of thiamine diphosphate biosynthesis I
Organism: Stanieria cyanosphaera
4 reactions and 5 genes.

reaction | equation | compartment | EC | gene rule | PMID
rxn03909_c0: 1-Deoxy-D-xylulose-5-phosphate pyruvate-lyase (carboxylating) | H+ + Pyruvate + Glyceraldehyde3-phosphate → CO2 + 1-deoxy-D-xylulose5-phosphate | cytosol | 2.2.1.7, 4.1.3.37 | NC_019748_1_3652231_3650393 | -
rxn27289_c0: thiazole synthase | 1-deoxy-D-xylulose5-phosphate + Iminoglycine + C-terminal Gly-NH-CH(2)-C(O)SH residue → 2 H2O + (2R,5Z)-4-methyl-5-[2-(phosphonatooxy)ethylidene]-2,5-dihydro-1,3-thiazole-2-carboxylate + C-terminal Gly-Gly residue | cytosol | 2.8.1.10 | NC_019748_1_1844427_1842499 | -
rxn25837_c0: RXN-9787 | L-Cysteine + a [ThiI sulfur-carrier protein]-L-cysteine → L-Alanine + a ThiI persulfide | cytosol | 2.8.1.7 | NC_019748_1_1449868_1448678 or NC_019748_1_2580476_2581618 or NC_019748_1_4019653_4020807 | -
rxn25838_c0: RXN-9788 | 2 Reducedferredoxin + a ThiI persulfide + Adenylated-ThiS-Proteins → AMP + 2 Oxidizedferredoxin + a [ThiI sulfur-carrier protein]-L-cysteine + C-terminal Gly-NH-CH(2)-C(O)SH residue | cytosol | 2.8.1.7 | NC_019748_1_1449868_1448678 or NC_019748_1_2580476_2581618 or NC_019748_1_4019653_4020807 | -